KBase model GCF_000183345.1: Pentose phosphate pathway
Organism: Escherichia coli O83:H1 str. NRG 857C
17 reactions and 24 genes.
The model file names no subsystems; reactions are grouped by the subsystem or pathway that their identifiers have in BiGG, VMH, KEGG or MetaCyc, so a group may be only a fragment of its pathway.

- ATP + D-Ribose ⇌ ADP + H+ + ribose-5-phosphate in the cytosol. ATP:D-ribose 5-phosphotransferase (EC 2.7.1.15), encoded by NRG857_18685.
- ribose-5-phosphate ⇌ D-Ribulose5-phosphate in the cytosol. D-ribose-5-phosphate aldose-ketose-isomerase (EC 5.3.1.6), encoded by NRG857_14300 or (NRG857_10090 and NRG857_20520).
- D-Ribulose5-phosphate ⇌ D-Xylulose5-phosphate in the cytosol. D-Ribulose-5-phosphate 3-epimerase (EC 5.1.3.1), encoded by NRG857_10065 and NRG857_16760.
- Glyceraldehyde3-phosphate + Sedoheptulose7-phosphate ⇌ ribose-5-phosphate + D-Xylulose5-phosphate in the cytosol. Sedoheptulose-7-phosphate:D-glyceraldehyde-3-phosphate glycolaldehyde transferase (EC 2.2.1.1), encoded by NRG857_12300 and NRG857_14420 and NRG857_19045.
- ATP + ribose-5-phosphate ⇌ AMP + H+ + PRPP in the cytosol. ATP:D-ribose-5-phosphate diphosphotransferase (EC 2.7.6.1), encoded by NRG857_06180.
- Ribose 1-phosphate ⇌ ribose-5-phosphate in the cytosol. D-Ribose 1,5-phosphomutase (EC 5.4.2.2, 5.4.2.7), encoded by NRG857_22165.
- ATP + 2-keto-3-deoxygluconate ⇌ ADP + H+ + 2-Keto-3-deoxy-6-phosphogluconate in the cytosol. ATP:2-dehydro-3-deoxy-D-gluconate 6-phosphotransferase (EC 2.7.1.178, 2.7.1.45), encoded by NRG857_17520.
- 2-Keto-3-deoxy-6-phosphogluconate ⇌ Pyruvate + Glyceraldehyde3-phosphate in the cytosol. 2-dehydro-3-deoxy-D-gluconate-6-phosphate D-glyceraldehyde-3-phosphate-lyase (EC 4.1.2.-, 4.1.2.14), encoded by NRG857_09270.
- Glyceraldehyde3-phosphate + Sedoheptulose7-phosphate ⇌ D-fructose-6-phosphate + D-Erythrose4-phosphate in the cytosol. sedoheptulose-7-phosphate:D-glyceraldehyde-3-phosphate glyceronetransferase (EC 2.2.1.2), encoded by NRG857_03700 and NRG857_00045 and NRG857_12295 and NRG857_19720.
- deoxyribose-5-phosphate ⇌ Acetaldehyde + Glyceraldehyde3-phosphate in the cytosol. 2-deoxy-D-ribose-5-phosphate acetaldehyde-lyase (D-glyceraldehyde-3-phosphate-forming) (EC 4.1.2.4), encoded by NRG857_22155.
- deoxyribose-1-phosphate ⇌ deoxyribose-5-phosphate in the cytosol. 2-Deoxy-D-ribose 1-phosphate 1,5-phosphomutase (EC 5.4.2.7), encoded by NRG857_22165.
- ADP + H+ + deoxyribose-5-phosphate ⇌ ATP + Thyminose in the cytosol. Deoxyribokinase (EC 2.7.1.15), encoded by NRG857_18685.
- ATP + GLCN ⇌ ADP + H+ + 6-Phospho-D-gluconate in the cytosol. ATP:D-Gluconate 6-phosphotransferase (EC 2.7.1.12), encoded by NRG857_17050 and NRG857_21705.
- 6-Phospho-D-gluconate → H2O + 2-Keto-3-deoxy-6-phosphogluconate in the cytosol. 6-Phospho-D-gluconate hydro-lyase(2-dehydro-3-deoxy-6-phospho-D-gluconate-forming) (EC 4.2.1.12), encoded by NRG857_09275.
- NADP + 6-Phospho-D-gluconate → NADPH + CO2 + D-Ribulose5-phosphate in the cytosol. 6-Phospho-D-gluconate:NADP+ 2-oxidoreductase (decarboxylating) (EC 1.1.1.351, 1.1.1.44), encoded by NRG857_10345.
- NADP + beta-D-Glucose 6-phosphate ⇌ NADPH + H+ + 6-phospho-D-glucono-1-5-lactone in the cytosol. beta-D-Glucose-6-phosphate:NADP+ 1-oxoreductase (EC 1.1.1.49), encoded by NRG857_09280.
- H2O + 6-phospho-D-glucono-1-5-lactone → H+ + 6-Phospho-D-gluconate in the cytosol. 6-Phospho-D-glucono-1,5-lactone lactonohydrolase (EC 3.1.1.31), encoded by NRG857_03400.

Genes: NRG857_09270, NRG857_14300, NRG857_10090, NRG857_20520, NRG857_18685, NRG857_09275, NRG857_17520, NRG857_10065, NRG857_16760, NRG857_03400, NRG857_03700, NRG857_00045, NRG857_12295, NRG857_19720, NRG857_22165, NRG857_22155, NRG857_06180, NRG857_10345, NRG857_12300, NRG857_14420, NRG857_19045, NRG857_17050, NRG857_21705, NRG857_09280